Pathway: Metabolic pathways - Thermus sp. CCB_US3_UF1 (part 4 of 7)
KEGG pathway thc01100
Organism: Thermus sp. CCB_US3_UF1 (Prokaryotes > Bacteria > Deinococcota > Thermus)
The steps and any description are KEGG's general ones. This genome's genes are matched to them by orthology.

Formaldehyde assimilation, serine pathway (module M00346, partly present):
Step 1: Glycine <=> L-Serine. Reaction R00945 (TCCBUS3UF1_5210), as in step 1 of module M00140.
Step 2: L-Serine <=> Hydroxypyruvate. L-Serine + Glyoxylate <=> Hydroxypyruvate + Glycine (R00588, EC 2.6.1.45). Catalysed by alanine-glyoxylate transaminase / serine-glyoxylate transaminase / serine-pyruvate transaminase: TCCBUS3UF1_19850.
Step 3: Hydroxypyruvate <=> D-Glycerate. D-Glycerate + NAD+ <=> Hydroxypyruvate + NADH + H+ (R01388, EC 1.1.1.26). Catalysed by glyoxylate reductase: TCCBUS3UF1_16210.
Step 4: D-Glycerate <=> 2-Phospho-D-glycerate. D-Glycerate + ATP <=> 2-Phospho-D-glycerate + ADP (R08572, EC 2.7.1.165). Catalysed by glycerate 2-kinase: TCCBUS3UF1_17210.
Step 5: 2-Phospho-D-glycerate <=> Phosphoenolpyruvate. Reaction R00658 (TCCBUS3UF1_30), as in step 9 of module M00001.
Step 6: Phosphoenolpyruvate <=> Oxaloacetate. Reaction R00345 (TCCBUS3UF1_10880), as in step 3 of module M00173.
Step 7: Oxaloacetate <=> (S)-Malate. Reaction R00342 (TCCBUS3UF1_8010), as in step 10 of module M00009.
Step 8: (S)-Malate <=> L-Malyl-CoA. Reaction R01256. No gene is listed for this step.
Step 9: L-Malyl-CoA <=> Glyoxylate. Reaction R00473. No gene is listed for this step.
Step 10: Glyoxylate <=> Glycine. Reaction R00588 (TCCBUS3UF1_19850), as in step 2 of module M00346.

De novo pyrimidine biosynthesis, glutamine (+ PRPP) => UMP (module M00051, partly present):
Step 1: L-Glutamine <=> Carbamoyl phosphate. 2 ATP + L-Glutamine + HCO3- + H2O <=> 2 ADP + Orthophosphate + L-Glutamate + Carbamoyl phosphate (R00575, EC 6.3.5.5). Catalysed by carbamoyl-phosphate synthase large subunit: TCCBUS3UF1_10750; carbamoyl-phosphate synthase small subunit: TCCBUS3UF1_20140.
Step 2: Carbamoyl phosphate <=> N-Carbamoyl-L-aspartate. Carbamoyl phosphate + L-Aspartate <=> Orthophosphate + N-Carbamoyl-L-aspartate (R01397, EC 2.1.3.2). Catalysed by aspartate carbamoyltransferase catalytic subunit: TCCBUS3UF1_16260.
Step 3: N-Carbamoyl-L-aspartate <=> (S)-Dihydroorotate. (S)-Dihydroorotate + H2O <=> N-Carbamoyl-L-aspartate (R01993, EC 3.5.2.3). Catalysed by dihydroorotase: TCCBUS3UF1_16270.
Step 4: (S)-Dihydroorotate <=> Orotate. (S)-Dihydroorotate + Fumarate <=> Orotate + Succinate (R01867, EC 1.3.98.1). Catalysed by dihydroorotate dehydrogenase (fumarate): TCCBUS3UF1_11810. Alternatively: (S)-Dihydroorotate + Quinone <=> Orotate + Hydroquinone (R01868, EC 1.3.5.2). Catalysed by dihydroorotate dehydrogenase: TCCBUS3UF1_16290.
Step 5: Orotate + 5-Phospho-alpha-D-ribose 1-diphosphate <=> Orotidine 5'-phosphate. Orotidine 5'-phosphate + Diphosphate <=> Orotate + 5-Phospho-alpha-D-ribose 1-diphosphate (R01870, EC 2.4.2.10). Catalysed by orotate phosphoribosyltransferase: TCCBUS3UF1_19560.
Step 6: Orotidine 5'-phosphate <=> UMP. Orotidine 5'-phosphate <=> UMP + CO2 (R00965, EC 4.1.1.23). Catalysed by orotidine-5'-phosphate decarboxylase: TCCBUS3UF1_19570.

Siroheme biosynthesis, glutamyl-tRNA => siroheme (module M00846, partly present):
Step 1: L-Glutamyl-tRNA(Glu) <=> (S)-4-Amino-5-oxopentanoate. Reaction R04109 (TCCBUS3UF1_5350), as in step 1 of module M00926.
Step 2: (S)-4-Amino-5-oxopentanoate <=> 5-Aminolevulinate. Reaction R02272 (TCCBUS3UF1_11230), as in step 2 of module M00926.
Step 3: 5-Aminolevulinate <=> Porphobilinogen. Reaction R00036 (TCCBUS3UF1_5720), as in step 3 of module M00926.
Step 4: Porphobilinogen <=> Hydroxymethylbilane. Reaction R00084 (TCCBUS3UF1_2700), as in step 4 of module M00926.
Step 5: Hydroxymethylbilane <=> Uroporphyrinogen III. Reaction R03165 (TCCBUS3UF1_13490, TCCBUS3UF1_5340), as in step 5 of module M00926.
Step 6: Uroporphyrinogen III <=> Precorrin 2. 2 S-Adenosyl-L-methionine + Uroporphyrinogen III <=> 2 S-Adenosyl-L-homocysteine + Precorrin 2 (R03194, EC 2.1.1.107). Catalysed by uroporphyrin-III C-methyltransferase: TCCBUS3UF1_13530.
Step 7: Precorrin 2 <=> Sirohydrochlorin. Precorrin 2 + NAD+ <=> Sirohydrochlorin + NADH + H+ (R03947, EC 1.3.1.76). Catalysed by precorrin-2 dehydrogenase: TCCBUS3UF1_13500.
Step 8: Sirohydrochlorin <=> Siroheme. Reaction R02864. No gene is listed for this step.

Thiamine biosynthesis, prokaryotes, AIR (+ DXP/glycine) => TMP/TPP (module M00895, partly present):
Step 1: Sulfur-carrier protein <=> Adenylyl-[sulfur-carrier protein]. Reaction R07459. No gene is listed for this step.
Step 2: Adenylyl-[sulfur-carrier protein] <=> Thiocarboxy-[sulfur-carrier protein]. [Enzyme]-S-sulfanylcysteine + Adenylyl-[sulfur-carrier protein] + Reduced acceptor <=> AMP + Thiocarboxy-[sulfur-carrier protein] + [Enzyme]-cysteine + Acceptor (R07461, EC 2.8.1.4). Catalysed by tRNA uracil 4-sulfurtransferase: TCCBUS3UF1_2810.
Step 3: New starting compound: Glycine <=> Iminoglycine. Glycine + Oxygen <=> Iminoglycine + Hydrogen peroxide (R07463, EC 1.4.3.19). Catalysed by glycine oxidase: TCCBUS3UF1_13440.
Step 4: 1-Deoxy-D-xylulose 5-phosphate + Iminoglycine + Thiocarboxy-[sulfur-carrier protein] <=> 2-[(2R,5Z)-2-Carboxy-4-methylthiazol-5(2H)-ylidene]ethyl phosphate. 1-Deoxy-D-xylulose 5-phosphate + Iminoglycine + Thiocarboxy-[sulfur-carrier protein] <=> 2-[(2R,5Z)-2-Carboxy-4-methylthiazol-5(2H)-ylidene]ethyl phosphate + Sulfur-carrier protein + 2 H2O (R10247, EC 2.8.1.10). Catalysed by thiazole synthase: TCCBUS3UF1_13450.
Step 5: 2-[(2R,5Z)-2-Carboxy-4-methylthiazol-5(2H)-ylidene]ethyl phosphate <=> 2-(2-Carboxy-4-methylthiazol-5-yl)ethyl phosphate. Reaction R09977. No gene is listed for this step.
Step 6: New starting compound: Aminoimidazole ribotide <=> 4-Amino-2-methyl-5-(phosphooxymethyl)pyrimidine. Aminoimidazole ribotide + S-Adenosyl-L-methionine <=> 4-Amino-2-methyl-5-(phosphooxymethyl)pyrimidine + 5'-Deoxyadenosine + L-Methionine + Formate + CO (R03472, EC 4.1.99.17). Catalysed by phosphomethylpyrimidine synthase: TCCBUS3UF1_13430.
Step 7: 4-Amino-2-methyl-5-(phosphooxymethyl)pyrimidine <=> 4-Amino-5-hydroxymethyl-2-methylpyrimidine diphosphate. ATP + 4-Amino-2-methyl-5-(phosphooxymethyl)pyrimidine <=> ADP + 4-Amino-5-hydroxymethyl-2-methylpyrimidine diphosphate (R04509, EC 2.7.4.7). Catalysed by hydroxymethylpyrimidine/phosphomethylpyrimidine kinase: TCCBUS3UF1_13420.
Step 8: 4-Amino-5-hydroxymethyl-2-methylpyrimidine diphosphate + 2-(2-Carboxy-4-methylthiazol-5-yl)ethyl phosphate <=> Thiamin monophosphate. 4-Amino-5-hydroxymethyl-2-methylpyrimidine diphosphate + 2-(2-Carboxy-4-methylthiazol-5-yl)ethyl phosphate <=> Thiamin monophosphate + Diphosphate + CO2 (R10712, EC 2.5.1.3). Catalysed by thiamine-phosphate pyrophosphorylase: TCCBUS3UF1_13470.
Step 9: Thiamin monophosphate <=> Thiamin diphosphate. ATP + Thiamin monophosphate <=> ADP + Thiamin diphosphate (R00617, EC 2.7.4.16). Catalysed by thiamine-monophosphate kinase: TCCBUS3UF1_7640.

Shikimate pathway, phosphoenolpyruvate + erythrose-4P => chorismate (module M00022, partly present):
Step 1: Phosphoenolpyruvate + D-Erythrose 4-phosphate <=> 2-Dehydro-3-deoxy-D-arabino-heptonate 7-phosphate. Phosphoenolpyruvate + D-Erythrose 4-phosphate + H2O <=> 2-Dehydro-3-deoxy-D-arabino-heptonate 7-phosphate + Orthophosphate (R01826, EC 2.5.1.54). Catalysed by 3-deoxy-7-phosphoheptulonate synthase: TCCBUS3UF1_8160; 3-deoxy-7-phosphoheptulonate synthase / chorismate mutase: TCCBUS3UF1_4170.
Step 2: 2-Dehydro-3-deoxy-D-arabino-heptonate 7-phosphate <=> 3-Dehydroquinate. 2-Dehydro-3-deoxy-D-arabino-heptonate 7-phosphate <=> 3-Dehydroquinate + Orthophosphate (R03083, EC 4.2.3.4). Catalysed by 3-dehydroquinate synthase: TCCBUS3UF1_6290.
Step 3: 3-Dehydroquinate <=> 3-Dehydroshikimate. 3-Dehydroquinate <=> 3-Dehydroshikimate + H2O (R03084, EC 4.2.1.10). Catalysed by 3-dehydroquinate dehydratase II: TCCBUS3UF1_6570.
Step 4: 3-Dehydroshikimate <=> Shikimate. Reaction R02413. No gene is listed for this step.
Step 5: Shikimate <=> Shikimate 3-phosphate. ATP + Shikimate <=> ADP + Shikimate 3-phosphate (R02412, EC 2.7.1.71). Catalysed by shikimate kinase: TCCBUS3UF1_6300.
Step 6: Shikimate 3-phosphate <=> 5-O-(1-Carboxyvinyl)-3-phosphoshikimate. Phosphoenolpyruvate + Shikimate 3-phosphate <=> Orthophosphate + 5-O-(1-Carboxyvinyl)-3-phosphoshikimate (R03460, EC 2.5.1.19). Catalysed by 3-phosphoshikimate 1-carboxyvinyltransferase: TCCBUS3UF1_18090.
Step 7: 5-O-(1-Carboxyvinyl)-3-phosphoshikimate <=> Chorismate. 5-O-(1-Carboxyvinyl)-3-phosphoshikimate <=> Chorismate + Orthophosphate (R01714, EC 4.2.3.5). Catalysed by chorismate synthase: TCCBUS3UF1_11590, TCCBUS3UF1_6310.

Lysine biosynthesis, succinyl-DAP pathway, aspartate => lysine (module M00016, partly present):
Step 1: L-Aspartate <=> 4-Phospho-L-aspartate. Reaction R00480 (TCCBUS3UF1_8000), as in step 1 of module M00017.
Step 2: 4-Phospho-L-aspartate <=> L-Aspartate 4-semialdehyde. Reaction R02291 (TCCBUS3UF1_9130), as in step 2 of module M00017.
Step 3: L-Aspartate 4-semialdehyde <=> (2S,4S)-4-Hydroxy-2,3,4,5-tetrahydrodipicolinate. L-Aspartate 4-semialdehyde + Pyruvate <=> (2S,4S)-4-Hydroxy-2,3,4,5-tetrahydrodipicolinate + H2O (R10147, EC 4.3.3.7). Catalysed by 4-hydroxy-tetrahydrodipicolinate synthase: TCCBUS3UF1_12460.
Step 4: (2S,4S)-4-Hydroxy-2,3,4,5-tetrahydrodipicolinate <=> 2,3,4,5-Tetrahydrodipicolinate. Reaction R04198 or R04199. No gene is listed for this step.
Step 5: 2,3,4,5-Tetrahydrodipicolinate <=> N-Succinyl-2-L-amino-6-oxoheptanedioate. Reaction R04365. No gene is listed for this step.
Step 6: N-Succinyl-2-L-amino-6-oxoheptanedioate <=> N-Succinyl-LL-2,6-diaminoheptanedioate. N-Succinyl-LL-2,6-diaminoheptanedioate + 2-Oxoglutarate <=> N-Succinyl-2-L-amino-6-oxoheptanedioate + L-Glutamate (R04475, EC 2.6.1.17). Catalysed by N-succinyldiaminopimelate aminotransferase: TCCBUS3UF1_11190.
Step 7: N-Succinyl-LL-2,6-diaminoheptanedioate <=> LL-2,6-Diaminoheptanedioate. N-Succinyl-LL-2,6-diaminoheptanedioate + H2O <=> Succinate + LL-2,6-Diaminoheptanedioate (R02734, EC 3.5.1.18). Catalysed by succinyl-diaminopimelate desuccinylase: TCCBUS3UF1_12780.
Step 8: LL-2,6-Diaminoheptanedioate <=> meso-2,6-Diaminoheptanedioate. Reaction R02735. No gene is listed for this step.
Step 9: meso-2,6-Diaminoheptanedioate <=> L-Lysine. meso-2,6-Diaminoheptanedioate <=> L-Lysine + CO2 (R00451, EC 4.1.1.20). Catalysed by diaminopimelate decarboxylase: TCCBUS3UF1_12700.

Cobalamin biosynthesis, cobyrinate a,c-diamide => cobalamin (module M00122, partly present):
Step 1: Cob(II)yrinate a,c diamide <=> Adenosyl cobyrinate a,c diamide. 2 ATP + 2 Cob(II)yrinate a,c diamide + [Reduced NADPH---hemoprotein reductase] <=> 2 Triphosphate + 2 Adenosyl cobyrinate a,c diamide + [Oxidized NADPH---hemoprotein reductase] (R12184, EC 2.5.1.17). Catalysed by cob(I)alamin adenosyltransferase: TCCBUS3UF1_22310; cob(I)alamin adenosyltransferase: TCCBUS3UF1_1530.
Step 2: Adenosyl cobyrinate a,c diamide <=> Adenosyl cobyrinate hexaamide. Adenosyl cobyrinate a,c diamide + 4 L-Glutamine + 4 ATP + 4 H2O <=> Adenosyl cobyrinate hexaamide + 4 L-Glutamate + 4 Orthophosphate + 4 ADP (R05225, EC 6.3.5.10). Catalysed by adenosylcobyric acid synthase: TCCBUS3UF1_1450.
Step 3: Adenosyl cobyrinate hexaamide <=> Adenosyl cobinamide. ATP + Adenosyl cobyrinate hexaamide + (R)-1-Aminopropan-2-ol <=> ADP + Orthophosphate + Adenosyl cobinamide (R07302, EC 6.3.1.10). Catalysed by adenosylcobinamide-phosphate synthase: TCCBUS3UF1_1490.
Step 4: Adenosyl cobinamide <=> Adenosyl cobinamide phosphate. Reaction R05221 or R06558. No gene is listed for this step.
  Alternative to steps 3-4: Adenosyl cobyrinate hexaamide <=> Adenosyl cobinamide phosphate. Adenosyl cobyrinate hexaamide + D-1-Aminopropan-2-ol O-phosphate + ATP <=> Adenosyl cobinamide phosphate + ADP + Orthophosphate (R06529, EC 6.3.1.10). Catalysed by adenosylcobinamide-phosphate synthase: TCCBUS3UF1_1490.
Step 5: Adenosyl cobinamide phosphate <=> Adenosine-GDP-cobinamide. Reaction R05222. No gene is listed for this step.
Step 6: New starting compound: Dimethylbenzimidazole <=> N1-(5-Phospho-alpha-D-ribosyl)-5,6-dimethylbenzimidazole. Nicotinate D-ribonucleotide + Dimethylbenzimidazole <=> Nicotinate + N1-(5-Phospho-alpha-D-ribosyl)-5,6-dimethylbenzimidazole + H+ (R04148, EC 2.4.2.21). Catalysed by nicotinate-nucleotide--dimethylbenzimidazole phosphoribosyltransferase: TCCBUS3UF1_1510.
Step 7: N1-(5-Phospho-alpha-D-ribosyl)-5,6-dimethylbenzimidazole <=> alpha-Ribazole. Reaction R04594. No gene is listed for this step.
Step 8: Adenosine-GDP-cobinamide + alpha-Ribazole <=> Cobamide coenzyme. Cobamide coenzyme + GMP <=> Adenosine-GDP-cobinamide + alpha-Ribazole (R05223, EC 2.7.8.26). Catalysed by adenosylcobinamide-GDP ribazoletransferase: TCCBUS3UF1_1520.

Methylcitrate cycle (module M00982, partly present):
Step 1: Oxaloacetate + Propanoyl-CoA <=> 2-Methylcitrate. 2-Methylcitrate + CoA <=> Propanoyl-CoA + Oxaloacetate + H2O (R00931, EC 2.3.3.5). Catalysed by 2-methylcitrate synthase: TCCBUS3UF1_18720.
Step 2: 2-Methylcitrate <=> 2-Methyl-trans-aconitate. Reaction R11263. No gene is listed for this step.
Step 3: 2-Methyl-trans-aconitate <=> (Z)-But-2-ene-1,2,3-tricarboxylate. Reaction R11264. No gene is listed for this step.
Step 4: (Z)-But-2-ene-1,2,3-tricarboxylate <=> (2S,3R)-3-Hydroxybutane-1,2,3-tricarboxylate. (2S,3R)-3-Hydroxybutane-1,2,3-tricarboxylate <=> (Z)-But-2-ene-1,2,3-tricarboxylate + H2O (R04425, EC 4.2.1.99). Catalysed by aconitate hydratase A / 2-methylisocitrate dehydratase: TCCBUS3UF1_14810.
Step 5: (2S,3R)-3-Hydroxybutane-1,2,3-tricarboxylate <=> Succinate. (2S,3R)-3-Hydroxybutane-1,2,3-tricarboxylate <=> Pyruvate + Succinate (R00409, EC 4.1.3.30). Catalysed by isocitrate/methylisocitrate lyase: TCCBUS3UF1_19380.
Step 6: Succinate <=> Fumarate. Reaction R02164 (TCCBUS3UF1_16690, TCCBUS3UF1_16680, TCCBUS3UF1_16710, TCCBUS3UF1_16700), as in step 8 of module M00009.
Step 7: Fumarate <=> (S)-Malate. Reaction R01082 (TCCBUS3UF1_9260), as in step 9 of module M00009.
Step 8: (S)-Malate <=> Oxaloacetate. Reaction R00342 (TCCBUS3UF1_8010), as in step 10 of module M00009.

Ornithine biosynthesis, glutamate => ornithine (module M00028, partly present):
Step 1: L-Glutamate <=> N-Acetyl-L-glutamate. Acetyl-CoA + L-Glutamate <=> CoA + N-Acetyl-L-glutamate (R00259, EC 2.3.1.1). Catalysed by amino-acid N-acetyltransferase: TCCBUS3UF1_20150; glutamate N-acetyltransferase / amino-acid N-acetyltransferase: TCCBUS3UF1_9410.
Step 2: N-Acetyl-L-glutamate <=> N-Acetyl-L-glutamate 5-phosphate. ATP + N-Acetyl-L-glutamate <=> ADP + N-Acetyl-L-glutamate 5-phosphate (R02649, EC 2.7.2.8). Catalysed by acetylglutamate kinase: TCCBUS3UF1_50.
Step 3: N-Acetyl-L-glutamate 5-phosphate <=> N-Acetyl-L-glutamate 5-semialdehyde. N-Acetyl-L-glutamate 5-semialdehyde + Orthophosphate + NADP+ <=> N-Acetyl-L-glutamate 5-phosphate + NADPH + H+ (R03443, EC 1.2.1.38). Catalysed by N-acetyl-gamma-glutamyl-phosphate reductase: TCCBUS3UF1_9400.
Step 4: N-Acetyl-L-glutamate 5-semialdehyde <=> N-Acetylornithine. Reaction R02283. No gene is listed for this step.
Step 5: N-Acetylornithine <=> L-Ornithine. N-Acetylornithine + L-Glutamate <=> L-Ornithine + N-Acetyl-L-glutamate (R02282, EC 2.3.1.35). Catalysed by glutamate N-acetyltransferase / amino-acid N-acetyltransferase: TCCBUS3UF1_9410.

Pantothenate biosynthesis, valine/L-aspartate => pantothenate (module M00119, partly present):
Step 1: L-Valine <=> 3-Methyl-2-oxobutanoic acid. Reaction R01214 (TCCBUS3UF1_18650), as in step 5 of module M00019.
Step 2: 3-Methyl-2-oxobutanoic acid <=> 2-Dehydropantoate. 5,10-Methylenetetrahydrofolate + 3-Methyl-2-oxobutanoic acid + H2O <=> Tetrahydrofolate + 2-Dehydropantoate (R01226, EC 2.1.2.11). Catalysed by 3-methyl-2-oxobutanoate hydroxymethyltransferase: TCCBUS3UF1_7250.
Step 3: 2-Dehydropantoate <=> (R)-Pantoate. Reaction R02472. No gene is listed for this step.
Step 4: New starting compound: L-Aspartate <=> beta-Alanine. L-Aspartate <=> beta-Alanine + CO2 (R00489, EC 4.1.1.11). Catalysed by aspartate 1-decarboxylase: TCCBUS3UF1_10690.
Step 5: (R)-Pantoate + beta-Alanine <=> Pantothenate. ATP + (R)-Pantoate + beta-Alanine <=> AMP + Diphosphate + Pantothenate (R02473, EC 6.3.2.1). Catalysed by pantoate--beta-alanine ligase: TCCBUS3UF1_20020.

Ornithine biosynthesis, mediated by LysW, glutamate => ornithine (module M00763, partly present):
Step 1: L-Glutamate <=> LysW-L-glutamate. Reaction R10929. No gene is listed for this step.
Step 2: LysW-L-glutamate <=> LysW-L-glutamyl 5-phosphate. LysW-L-glutamate + ATP <=> LysW-L-glutamyl 5-phosphate + ADP (R10930, EC 2.7.2.19). Catalysed by [amino group carrier protein]-L-2-aminoadipate/L-glutamate 6-kinase: TCCBUS3UF1_21010.
Step 3: LysW-L-glutamyl 5-phosphate <=> LysW-L-glutamate 5-semialdehyde. LysW-L-glutamyl 5-phosphate + NADPH + H+ <=> LysW-L-glutamate 5-semialdehyde + NADP+ + Orthophosphate (R10931, EC 1.2.1.106). Catalysed by [amino group carrier protein]-6-phospho-L-2-aminoadipate/5-phospho-L-glutamate reductase: TCCBUS3UF1_21020.
Step 4: LysW-L-glutamate 5-semialdehyde <=> LysW-L-ornithine. LysW-L-glutamate 5-semialdehyde + L-Glutamate <=> LysW-L-ornithine + 2-Oxoglutarate (R10932, EC 2.6.1.-). Catalysed by [amino-group carrier protein]-gamma-(L-lysyl/L-ornithyl)-L-glutamate aminotransferase: TCCBUS3UF1_19640.
Step 5: LysW-L-ornithine <=> L-Ornithine. LysW-L-ornithine + H2O <=> L-Ornithine + alpha-Aminoadipate carrier protein LysW (R10933, EC 3.5.1.132). Catalysed by [amino group carrier protein]-lysine/ornithine hydrolase: TCCBUS3UF1_19650.

Semi-phosphorylative Entner-Doudoroff pathway, gluconate => glycerate-3P (module M00308, partly present):
Step 1: D-Gluconic acid <=> 2-Dehydro-3-deoxy-D-gluconate. Reaction R01538. No gene is listed for this step.
Step 2: 2-Dehydro-3-deoxy-D-gluconate <=> 2-Dehydro-3-deoxy-6-phospho-D-gluconate. ATP + 2-Dehydro-3-deoxy-D-gluconate <=> ADP + 2-Dehydro-3-deoxy-6-phospho-D-gluconate (R01541, EC 2.7.1.45). Catalysed by 2-dehydro-3-deoxygluconokinase: TCCBUS3UF1_1160.
Step 3: 2-Dehydro-3-deoxy-6-phospho-D-gluconate <=> D-Glyceraldehyde 3-phosphate + Pyruvate (R05605, EC 4.1.2.14). Catalysed by 2-dehydro-3-deoxyphosphogluconate aldolase / (4S)-4-hydroxy-2-oxoglutarate aldolase: TCCBUS3UF1_1090.
Step 4: D-Glyceraldehyde 3-phosphate <=> 3-Phospho-D-glyceroyl phosphate. Reaction R01061 (TCCBUS3UF1_11120), as in step 6 of module M00001.
Step 5: 3-Phospho-D-glyceroyl phosphate <=> 3-Phospho-D-glycerate. Reaction R01512 (TCCBUS3UF1_11130), as in step 7 of module M00001.

Molybdenum cofactor biosynthesis, GTP => molybdenum cofactor (module M00880, partly present):
Step 1: GTP <=> (8S)-3',8-Cyclo-7,8-dihydroguanosine 5'-triphosphate. GTP + S-Adenosyl-L-methionine + Reduced acceptor <=> (8S)-3',8-Cyclo-7,8-dihydroguanosine 5'-triphosphate + 5'-Deoxyadenosine + L-Methionine + Acceptor (R09394, EC 4.1.99.22). Catalysed by GTP 3',8-cyclase: TCCBUS3UF1_18820.
Step 2: (8S)-3',8-Cyclo-7,8-dihydroguanosine 5'-triphosphate <=> Precursor Z. (8S)-3',8-Cyclo-7,8-dihydroguanosine 5'-triphosphate + H2O <=> Precursor Z + Diphosphate (R11372, EC 4.6.1.17). Catalysed by cyclic pyranopterin monophosphate synthase: TCCBUS3UF1_130.
Step 3: Precursor Z <=> Molybdopterin. Precursor Z + 2 Thiocarboxy-[sulfur-carrier protein] <=> Molybdopterin + 2 Sulfur-carrier protein (R09395, EC 2.8.1.12). Catalysed by MoaE-MoaD fusion protein: TCCBUS3UF1_22180.
Step 4: Molybdopterin <=> Adenylated molybdopterin. Reaction R09726. No gene is listed for this step.
Step 5: Adenylated molybdopterin <=> Molybdoenzyme molybdenum cofactor. Adenylated molybdopterin + Molybdate <=> Molybdoenzyme molybdenum cofactor + AMP + H2O (R09735, EC 2.10.1.1). Catalysed by molybdopterin molybdotransferase: TCCBUS3UF1_17980.

Pyrimidine deoxyribonucleotide biosynthesis, UDP => dTTP (module M00938, partly present):
Step 1: UDP <=> dUDP. Reaction R02018 (TCCBUS3UF1_16600, TCCBUS3UF1_2130, TCCBUS3UF1_5500, TCCBUS3UF1_10330, TCCBUS3UF1_2120), as in step 7 of module M00053.
Step 2: dUDP <=> dUTP. Reaction R02331 (TCCBUS3UF1_2940), as in step 8 of module M00053.
Step 3: dUTP <=> dUMP. Reaction R02100. No gene is listed for this step.
Step 4: dUMP <=> dTMP. Reaction R02101 or R06613. No gene is listed for this step.
Step 5: dTMP <=> dTDP. ATP + dTMP <=> ADP + dTDP (R02094, EC 2.7.4.9). Catalysed by dTMP kinase: TCCBUS3UF1_5640.
Step 6: dTDP <=> dTTP. ATP + dTDP <=> ADP + dTTP (R02093, EC 2.7.4.6). Catalysed by nucleoside-diphosphate kinase: TCCBUS3UF1_2940.

Adenine ribonucleotide degradation, AMP => Urate (module M00958, partly present):
Step 1: AMP <=> IMP. Reaction R00181. No gene is listed for this step.
Step 2: IMP <=> Inosine. IMP + H2O <=> Inosine + Orthophosphate (R01126, EC 3.1.3.5). Catalysed by 5'/3'-nucleotidase: TCCBUS3UF1_11460, TCCBUS3UF1_330; 5'-nucleotidase / UDP-sugar diphosphatase: TCCBUS3UF1_6760.
Step 3: From the substrate of step 1: AMP <=> Adenosine. AMP + H2O <=> Adenosine + Orthophosphate (R00183, EC 3.1.3.5). Catalysed by 5'/3'-nucleotidase: TCCBUS3UF1_11460, TCCBUS3UF1_330; 5'-nucleotidase / UDP-sugar diphosphatase: TCCBUS3UF1_6760.
Step 4: Adenosine <=> Inosine. Adenosine + H2O <=> Inosine + Ammonia (R01560, EC 3.5.4.4). Catalysed by purine-nucleoside/S-methyl-5'-thioadenosine phosphorylase / adenosine deaminase: TCCBUS3UF1_21320.
Step 5: Inosine <=> Hypoxanthine. Inosine + Orthophosphate <=> Hypoxanthine + alpha-D-Ribose 1-phosphate (R01863, EC 2.4.2.1). Catalysed by purine-nucleoside phosphorylase: TCCBUS3UF1_8780; purine-nucleoside phosphorylase: TCCBUS3UF1_17100; purine-nucleoside/S-methyl-5'-thioadenosine phosphorylase / adenosine deaminase: TCCBUS3UF1_21320.
Step 6: Hypoxanthine <=> Xanthine. Reaction R01768 or R01769. No gene is listed for this step.
Step 7: Xanthine <=> Urate. Reaction R02103 or R02107. No gene is listed for this step.

Phenylalanine biosynthesis, chorismate => phenylpyruvate => phenylalanine (module M00024, partly present):
Step 1: Chorismate <=> Prephenate (R01715, EC 5.4.99.5). Catalysed by chorismate mutase: TCCBUS3UF1_11560; 3-deoxy-7-phosphoheptulonate synthase / chorismate mutase: TCCBUS3UF1_4170.
Step 2: Prephenate <=> Phenylpyruvate. Prephenate <=> Phenylpyruvate + H2O + CO2 (R01373, EC 4.2.1.51). Catalysed by prephenate dehydratase: TCCBUS3UF1_16010.
Step 3: Phenylpyruvate <=> L-Phenylalanine. L-Phenylalanine + 2-Oxoglutarate <=> Phenylpyruvate + L-Glutamate (R00694, EC 2.6.1.1, 2.6.1.9). Catalysed by aspartate aminotransferase: TCCBUS3UF1_22070; histidinol-phosphate aminotransferase: TCCBUS3UF1_13400, TCCBUS3UF1_7650.

Tyrosine biosynthesis, chorismate => HPP => tyrosine (module M00025, partly present):
Step 1: Chorismate <=> Prephenate. Reaction R01715 (TCCBUS3UF1_11560, TCCBUS3UF1_4170), as in step 1 of module M00024.
Step 2: Prephenate <=> 3-(4-Hydroxyphenyl)pyruvate. Prephenate + NAD+ <=> 3-(4-Hydroxyphenyl)pyruvate + CO2 + NADH + H+ (R01728, EC 1.3.1.12). Catalysed by prephenate dehydrogenase: TCCBUS3UF1_8150.
Step 3: 3-(4-Hydroxyphenyl)pyruvate <=> L-Tyrosine. L-Tyrosine + 2-Oxoglutarate <=> 3-(4-Hydroxyphenyl)pyruvate + L-Glutamate (R00734, EC 2.6.1.1, 2.6.1.9). Catalysed by aspartate aminotransferase: TCCBUS3UF1_22070; histidinol-phosphate aminotransferase: TCCBUS3UF1_13400, TCCBUS3UF1_7650.

Polyamine biosynthesis, arginine => agmatine => putrescine => spermidine (module M00133, partly present):
Step 1: L-Arginine <=> Agmatine. L-Arginine <=> Agmatine + CO2 (R00566, EC 4.1.1.19). Catalysed by arginine decarboxylase: TCCBUS3UF1_3630.
Step 2: Agmatine <=> Putrescine. Reaction R01157. No gene is listed for this step.
Step 3: New starting compound: S-Adenosyl-L-methionine <=> S-Adenosylmethioninamine. S-Adenosyl-L-methionine + H+ <=> S-Adenosylmethioninamine + CO2 (R00178, EC 4.1.1.50). Catalysed by S-adenosylmethionine decarboxylase: TCCBUS3UF1_16060, TCCBUS3UF1_16730.
Step 4: S-Adenosylmethioninamine + Putrescine <=> Spermidine. S-Adenosylmethioninamine + Putrescine <=> 5'-Methylthioadenosine + Spermidine (R01920, EC 2.5.1.16). Catalysed by spermidine synthase: TCCBUS3UF1_16070.

Homoprotocatechuate degradation, homoprotocatechuate => 2-oxohept-3-enedioate (module M00533, partly present):
Step 1: 3,4-Dihydroxyphenylacetate <=> 2-Hydroxy-5-carboxymethylmuconate semialdehyde. Reaction R03303. No gene is listed for this step.
Step 2: 2-Hydroxy-5-carboxymethylmuconate semialdehyde <=> 5-Carboxymethyl-2-hydroxymuconate. 2-Hydroxy-5-carboxymethylmuconate semialdehyde + NAD+ + H2O <=> 5-Carboxymethyl-2-hydroxymuconate + NADH + H+ (R04418, EC 1.2.1.60). Catalysed by 5-carboxymethyl-2-hydroxymuconic-semialdehyde dehydrogenase: TCCBUS3UF1_12440.
Step 3: 5-Carboxymethyl-2-hydroxymuconate <=> 5-Carboxy-2-oxohept-3-enedioate. Reaction R04379. No gene is listed for this step.
Step 4: 5-Carboxy-2-oxohept-3-enedioate <=> 2-Hydroxyhepta-2,4-dienedioate. 5-Carboxy-2-oxohept-3-enedioate <=> 2-Hydroxyhepta-2,4-dienedioate + CO2 (R04380, EC 4.1.1.68). Catalysed by 5-oxopent-3-ene-1,2,5-tricarboxylate decarboxylase / 2-hydroxyhepta-2,4-diene-1,7-dioate isomerase: TCCBUS3UF1_12450.
Step 5: 2-Hydroxyhepta-2,4-dienedioate <=> 2-Oxohept-3-enedioate. 2-Oxohept-3-enedioate <=> 2-Hydroxyhepta-2,4-dienedioate (R04134, EC 5.3.3.-). Catalysed by 5-oxopent-3-ene-1,2,5-tricarboxylate decarboxylase / 2-hydroxyhepta-2,4-diene-1,7-dioate isomerase: TCCBUS3UF1_12450.

Isoleucine biosynthesis, pyruvate => 2-oxobutanoate (module M00535, partly present):
Step 1: Pyruvate <=> (R)-2-Methylmalate. Reaction R07399. No gene is listed for this step.
Step 2: (R)-2-Methylmalate <=> 2-Methylmaleate. (R)-2-Methylmalate <=> 2-Methylmaleate + H2O (R03896, EC 4.2.1.35). Catalysed by 3-isopropylmalate/(R)-2-methylmalate dehydratase large subunit: TCCBUS3UF1_8570; 3-isopropylmalate/(R)-2-methylmalate dehydratase small subunit: TCCBUS3UF1_8560.
Step 3: 2-Methylmaleate <=> D-erythro-3-Methylmalate. 2-Methylmaleate + H2O <=> D-erythro-3-Methylmalate (R03898, EC 4.2.1.35). Catalysed by 3-isopropylmalate/(R)-2-methylmalate dehydratase large subunit: TCCBUS3UF1_8570; 3-isopropylmalate/(R)-2-methylmalate dehydratase small subunit: TCCBUS3UF1_8560.
Step 4: D-erythro-3-Methylmalate <=> 2-Oxobutanoate. 2-Oxobutanoate + CO2 + NADH + H+ <=> D-erythro-3-Methylmalate + NAD+ (R00994, EC 1.1.1.85). Catalysed by 3-isopropylmalate dehydrogenase: TCCBUS3UF1_8550.

Thiamine salvage pathway, HMP/HET => TMP (module M00899, partly present):
Step 1: 5-(2-Hydroxyethyl)-4-methylthiazole <=> 4-Methyl-5-(2-phosphooxyethyl)thiazole. Reaction R04448. No gene is listed for this step.
Step 2: New starting compound: 4-Amino-5-hydroxymethyl-2-methylpyrimidine <=> 4-Amino-2-methyl-5-(phosphooxymethyl)pyrimidine. ATP + 4-Amino-5-hydroxymethyl-2-methylpyrimidine <=> ADP + 4-Amino-2-methyl-5-(phosphooxymethyl)pyrimidine (R03471, EC 2.7.1.49). Catalysed by hydroxymethylpyrimidine/phosphomethylpyrimidine kinase: TCCBUS3UF1_13420.
Step 3: 4-Amino-2-methyl-5-(phosphooxymethyl)pyrimidine <=> 4-Amino-5-hydroxymethyl-2-methylpyrimidine diphosphate. Reaction R04509 (TCCBUS3UF1_13420), as in step 7 of module M00895.
Step 4: 4-Amino-5-hydroxymethyl-2-methylpyrimidine diphosphate + 4-Methyl-5-(2-phosphooxyethyl)thiazole <=> Thiamin monophosphate. 4-Amino-5-hydroxymethyl-2-methylpyrimidine diphosphate + 4-Methyl-5-(2-phosphooxyethyl)thiazole <=> Diphosphate + Thiamin monophosphate (R03223, EC 2.5.1.3). Catalysed by thiamine-phosphate pyrophosphorylase: TCCBUS3UF1_13470.

Galactofuranan biosynthesis, decaprenyl phosphate + UDP-GlcNAc (+ dTDP-Rha/UDP-Galf) => GL-5 (module M00888, partly present):
Step 1: Decaprenol phosphate + UDP-N-acetyl-D-glucosamine <=> GlcNAc-pyrophosphoryldecaprenol. UDP-N-acetyl-D-glucosamine + Decaprenol phosphate <=> UMP + GlcNAc-pyrophosphoryldecaprenol (R12075, EC 2.7.8.35). Catalysed by UDP-GlcNAc:undecaprenyl-phosphate/decaprenyl-phosphate GlcNAc-1-phosphate transferase: TCCBUS3UF1_6910.
Step 2: GlcNAc-pyrophosphoryldecaprenol + dTDP-L-rhamnose <=> Rhamnosyl-N-acetyl-glucosaminyl-decaprenyl diphosphate. Reaction R12077. No gene is listed for this step.
Step 3: Rhamnosyl-N-acetyl-glucosaminyl-decaprenyl diphosphate + UDP-alpha-D-galactofuranose <=> Glycolipid 3. UDP-alpha-D-galactofuranose + Rhamnosyl-N-acetyl-glucosaminyl-decaprenyl diphosphate <=> UDP + Glycolipid 3 (R12078, EC 2.4.1.287). Catalysed by rhamnopyranosyl-N-acetylglucosaminyl-diphospho-decaprenol beta-1,3/1,4-galactofuranosyltransferase: TCCBUS3UF1_8620.
Step 4: Glycolipid 3 <=> Glycolipid 4. UDP-alpha-D-galactofuranose + Glycolipid 3 <=> UDP + Glycolipid 4 (R12079, EC 2.4.1.287). Catalysed by rhamnopyranosyl-N-acetylglucosaminyl-diphospho-decaprenol beta-1,3/1,4-galactofuranosyltransferase: TCCBUS3UF1_8620.
Step 5: Glycolipid 4 <=> Glycolipid 5. Reaction R12080. No gene is listed for this step.

Serine biosynthesis, glycerate-3P => serine (module M00020, partly present):
Step 1: 3-Phospho-D-glycerate <=> 3-Phosphonooxypyruvate. 3-Phospho-D-glycerate + NAD+ <=> 3-Phosphonooxypyruvate + NADH + H+ (R01513, EC 1.1.1.95). Catalysed by D-3-phosphoglycerate dehydrogenase / 2-oxoglutarate reductase: TCCBUS3UF1_12550.
Step 2: 3-Phosphonooxypyruvate <=> O-Phospho-L-serine. Reaction R04173. No gene is listed for this step.
Step 3: O-Phospho-L-serine <=> L-Serine. O-Phospho-L-serine + H2O <=> L-Serine + Orthophosphate (R00582, EC 3.1.3.3). Catalysed by phosphoserine phosphatase: TCCBUS3UF1_21450.

Propanoyl-CoA metabolism, propanoyl-CoA => succinyl-CoA (module M00741, partly present):
Step 1: Propanoyl-CoA <=> (S)-Methylmalonyl-CoA. Reaction R01859. No gene is listed for this step.
Step 2: (S)-Methylmalonyl-CoA <=> (R)-Methylmalonyl-CoA. (R)-Methylmalonyl-CoA <=> (S)-Methylmalonyl-CoA (R02765, EC 5.1.99.1). Catalysed by methylmalonyl-CoA/ethylmalonyl-CoA epimerase: TCCBUS3UF1_4200.
Step 3: (R)-Methylmalonyl-CoA <=> Succinyl-CoA (R00833, EC 5.4.99.2). Catalysed by methylmalonyl-CoA mutase, N-terminal domain: TCCBUS3UF1_14440, TCCBUS3UF1_8410; methylmalonyl-CoA mutase, C-terminal domain: TCCBUS3UF1_14470.

Glycogen degradation, glycogen => glucose-6P (module M00855, partly present):
Step 1: Starch <=> D-Glucose 1-phosphate. Starch + Orthophosphate <=> Amylose + D-Glucose 1-phosphate (R02111, EC 2.4.1.1). Catalysed by glycogen phosphorylase: TCCBUS3UF1_9650; 4-alpha-glucanotransferase: TCCBUS3UF1_9040.
Step 2: D-Glucose 1-phosphate <=> D-Glucose 6-phosphate (R08639, EC 5.4.2.2). Catalysed by phosphoglucomutase: TCCBUS3UF1_20790.

Guanine ribonucleotide degradation, GMP => Urate (module M00959, partly present):
Step 1: GMP <=> Guanosine. GMP + H2O <=> Guanosine + Orthophosphate (R01227, EC 3.1.3.5). Catalysed by 5'/3'-nucleotidase: TCCBUS3UF1_11460, TCCBUS3UF1_330; 5'-nucleotidase / UDP-sugar diphosphatase: TCCBUS3UF1_6760.
Step 2: Guanosine <=> Guanine. Guanosine + Orthophosphate <=> Guanine + alpha-D-Ribose 1-phosphate (R02147, EC 2.4.2.1). Catalysed by purine-nucleoside phosphorylase: TCCBUS3UF1_8780; purine-nucleoside phosphorylase: TCCBUS3UF1_17100; purine-nucleoside/S-methyl-5'-thioadenosine phosphorylase / adenosine deaminase: TCCBUS3UF1_21320.
Step 3: Guanine <=> Xanthine. Reaction R01676. No gene is listed for this step.
Step 4: Xanthine <=> Urate. Reaction R02103 or R02107. No gene is listed for this step.

Further reactions:
  (25R)-3alpha,7alpha,12alpha-Trihydroxy-5beta-cholestan-26-oyl-CoA <=> (25S)-3alpha,7alpha,12alpha-Trihydroxy-5beta-cholestan-26-oyl-CoA (R08734, EC 5.1.99.4). Catalysed by alpha-methylacyl-CoA racemase: TCCBUS3UF1_14630.
